filtered-Reactions.tbl (DriesClose/Validation-PaRMMoSaHN): flavin biosynthesis II (archaea)
Organism: an organism or community that the file does not name
5 reactions and 4 genes.

- H+ + H2O + 2,5-Diamino-6-(5'-phosphoribosylamino)-4-pyrimidineone => NH3 + 5-Amino-6--5-phosphoribosylaminouracil in the cytosol. 2,5-Diamino-6-hydroxy-4-(5-phosphoribosylamino)-pyrimidine 2-aminohydrolase (EC 3.5.4.26), encoded by NOEMGP_18930. KEGG R03459; MetaNetX MNXR97435.
- D-Ribulose5-phosphate => H+ + Formate + 3-4-dihydroxy-2-butanone4-phosphate in the cytosol. D-ribulose 5-phosphate formate-lyase (L-3,4-dihydroxybutan-2-one 4-phosphate-forming) (EC 4.1.99.12), encoded by NOEMGP_18940. KEGG R07281; MetaNetX MNXR97178.
- 4--1-D-Ribitylamino-5-aminouracil + 3-4-dihydroxy-2-butanone4-phosphate <=> H+ + 2 H2O + 6-7-Dimethyl-8--1-D-ribityllumazine + Phosphate in the cytosol. 5-amino-6-(D-ribitylamino)uracil butanedionetransferase (EC 2.5.1.78), encoded by NOEMGP_18945. KEGG R04457; MetaNetX MNXR97501.
- H+ + 2 6-7-Dimethyl-8--1-D-ribityllumazine => Riboflavin + 4--1-D-Ribitylamino-5-aminouracil in the cytosol. 6,7-Dimethyl-8-(1-D-ribityl)lumazine:6,7-dimethyl-8-(1-D-ribityl)lumazine 2,3-butanediyltransferase (EC 2.5.1.9), encoded by NOEMGP_18935. KEGG R00066; MetaNetX MNXR103430.
- H+ + H2O + 2,5-diamino-6-ribitylamino-4(3H)-pyrimidinone 5'-phosphate => NH3 + 5-Amino-6--5-phosphoribitylaminouracil in the cytosol. 2,5-diamino-6-ribitylamino-4(3H)-pyrimidinone 5'-phosphate deaminase (EC 3.5.4.26), encoded by NOEMGP_18930. KEGG R09377; MetaNetX MNXR112805.

Genes: NOEMGP_18935, NOEMGP_18930, NOEMGP_18945, NOEMGP_18940